De Novo Triacylglycerol Biosynthesis TG(20:3(5Z,8Z,11Z)/20:4(5Z,8Z,11Z,14Z)/22:4(7Z,10Z,13Z,16Z)) (SMP0023256, PW024131)

Organism: Homo sapiens
Category: Metabolic

Summary:
A triglyceride (TG, triacylglycerol, TAG, or triacylglyceride) is an ester derived from glycerol and three fatty acids. Triglycerides are the main constituents of body fat in humans and other animals, as well as vegetable fat. They are also present in the blood to enable the bidirectional transference of adipose fat and blood glucose from the liver, and are a major component of human skin oils. (Wikipedia) De novo biosynthesis of triglycerides is also known as the phosphatidic acid pathway, and it is mainly associated with the liver and adipose tissue. All membrane-localized enzymes are coloured dark green in the image. First, dihydroxyacetone phosphate (or glycerone phosphate) from glycolysis is used by the cytosolic enzyme glycerol-3-phosphate dehydrogenase [NAD(+)] to synthesize sn-glycerol 3-phosphate. Second, the mitochondrial outer membrane enzyme glycerol-3-phosphate acyltransferase esterifies an acyl-group to the sn-1 position of sn-glycerol 3-phosphate to form 1-acyl-sn-glycerol 3-phosphate (lysophosphatidic acid or LPA). The next three steps are localized to the endoplasmic reticulum membrane. The enzyme 1-acyl-sn-glycerol-3-phosphate acyltransferase converts LPA into phosphatidic acid (1,2-diacyl-sn-glycerol 3-phosphate) by esterifying an acyl-group to the sn-2 position of the glycerol backbone. Next, magnesium-dependent phosphatidate phosphatase catalyzes the conversion of phosphatidic acid into diacylglycerol. Last, the enzyme diacylglycerol O-acyltransferase synthesizes triacylglycerol from diacylglycerol and a fatty acyl-CoA.

Reactions:
1. NADH + Dihydroxyacetone phosphate + Hydrogen Ion => NAD + Glycerol 3-phosphate; catalyst: Glycerol-3-phosphate dehydrogenase [NAD(+)], cytoplasmic (GPD1)
2. Meadoyl-CoA + Glycerol 3-phosphate => Coenzyme A + LPA(20:3(5Z,8Z,11Z)/0:0); catalyst: Glycerol-3-phosphate acyltransferase 1, mitochondrial (GPAM)
3. Arachidonyl-CoA + LPA(20:3(5Z,8Z,11Z)/0:0) => Coenzyme A + PA(20:3(5Z,8Z,11Z)/20:4(5Z,8Z,11Z,14Z)); catalyst: 1-acyl-sn-glycerol-3-phosphate acyltransferase alpha (AGPAT1)
4. PA(20:3(5Z,8Z,11Z)/20:4(5Z,8Z,11Z,14Z)) + Water => DG(20:3(5Z,8Z,11Z)/20:4(5Z,8Z,11Z,14Z)/0:0) + Phosphate; catalyst: Phosphatidate phosphatase LPIN1 (LPIN1)
5. DG(20:3(5Z,8Z,11Z)/20:4(5Z,8Z,11Z,14Z)/0:0) + Adrenoyl-CoA => Coenzyme A + TG(20:3(5Z,8Z,11Z)/20:4(5Z,8Z,11Z,14Z)/22:4(7Z,10Z,13Z,16Z)); catalyst: Diacylglycerol O-acyltransferase 1 (DGAT1)

Linked pathways:
Glycolysis via Dihydroxyacetone phosphate

Proteins:
Glycerol-3-phosphate acyltransferase 1, mitochondrial (GPAM, Q9HCL2); Glycerol-3-phosphate dehydrogenase [NAD(+)], cytoplasmic (GPD1, P21695); 1-acyl-sn-glycerol-3-phosphate acyltransferase alpha (AGPAT1, Q99943); Diacylglycerol O-acyltransferase 1 (DGAT1, O75907); Phosphatidate phosphatase LPIN1 (LPIN1, Q14693)

Metabolites:
Adrenoyl-CoA; Arachidonyl-CoA; Coenzyme A; DG(20:3(5Z,8Z,11Z)/20:4(5Z,8Z,11Z,14Z)/0:0); Dihydroxyacetone phosphate; Glycerol 3-phosphate; Hydrogen Ion; LPA(20:3(5Z,8Z,11Z)/0:0); Meadoyl-CoA; NAD; NADH; PA(20:3(5Z,8Z,11Z)/20:4(5Z,8Z,11Z,14Z)); Phosphate; TG(20:3(5Z,8Z,11Z)/20:4(5Z,8Z,11Z,14Z)/22:4(7Z,10Z,13Z,16Z)); Water

References:
PMID 18238778, PMID 21873652, PMID 16214399, PMID 8944226, PMID 24549054, PMID 7772607, PMID 14702039, PMID 17974005